Tyrosine metabolism in Sutterella wadsworthensis 2 1 59BFAA
Subsystem of AGORA2 Sutterella wadsworthensis 2 1 59BFAA, a genome-scale metabolic model of Sutterella wadsworthensis 2 1 59BFAA, version 2.01. It holds 6 reactions and 11 genes.

- S-Adenosyl-L-methionine + Nicotinamide adenine dinucleotide phosphate - reduced + L-tyrosine <=> 5-Deoxyadenosine + proton + Iminoglycine + L-methionine + Nicotinamide adenine dinucleotide phosphate + p-Cresol in the cytosol. 2-iminoacetate synthase, encoded by 742823.3.38.peg.
- 3,4-Dihydroxymandelaldehyde + proton + Nicotinamide adenine dinucleotide - reduced <=> 3,4-Dihydroxyphenylethyleneglycol + Nicotinamide adenine dinucleotide in the cytosol. 3, 4-Dihydroxyphenylethyleneglycol:NAD+ Oxidoreductase (EC 1.1.1.1), encoded by HMPREF9465_RS04930 or WP_005434670.1 or WP_005436488.1.
- Maleylpyruvate <=> 3-Fumarylpyruvate in the cytosol. 3-Maleylpyruvate cis-trans-isomerase, encoded by WP_005434750.1.
- ATP + proton + Protein tyrosine <=> Protein Tyrosine Phosphate + ADP in the cytosol. ATP:[protein]-L-tyrosine O-phosphotransferase (receptor-type), encoded by WP_005435838.1 or WP_005434812.1 or HMPREF9465_RS12550 or WP_005433037.1.
- Water + L-tyrosine => Ammonium + Phenol + Pyruvate in the cytosol. L tyrosine phenol lyase deaminating pyruvate forming (EC 4.1.99.19), no gene assigned.
- 2-Oxoglutarate + L-tyrosine <=> 3-(4-hydroxyphenyl)pyruvate + L-glutamate in the cytosol. Tyrosine Transaminase (EC 2.6.1.1, 2.6.1.5, 2.6.1.57, 2.6.1.9), encoded by 742823.3.1054_20.peg or 742823.3.35_19.peg.

Genes: 742823.3.38.peg, HMPREF9465_RS04930, WP_005434670.1, WP_005436488.1, WP_005434750.1, WP_005435838.1, WP_005434812.1, HMPREF9465_RS12550, WP_005433037.1, 742823.3.1054_20.peg, 742823.3.35_19.peg